Methionine Metabolism in an organism or community that the file does not name
Subsystem of iSSON_1240 (pascalaldo/bigg_models_data), a genome-scale metabolic model of an organism or community that the file does not name. It holds 14 reactions and 13 genes.
The model file names no subsystems; reactions are grouped by the subsystem or pathway that their identifiers have in BiGG, VMH, KEGG or MetaCyc, so a group may be only a fragment of its pathway.

reaction | equation | compartment | EC | gene rule | PMID
AHCYSNS: S-adenosylhomocysteine nucleosidase | S-Adenosyl-L-homocysteine + H2O → Adenine + S-Ribosyl-L-homocysteine | cytosol | 3.2.2.9 | SSON_0171 | -
RHCCE: S-ribosylhomocysteine cleavage enzyme | S-Ribosyl-L-homocysteine → 4,5-dihydroxy-2,3-pentanedione + L-Homocysteine | cytosol | 4.4.1.21 | SSON_2831 | -
DHPTDCs2: 4,5-dihydroxy-2,3-pentanedione cyclization (spontaneous) | 4,5-dihydroxy-2,3-pentanedione → (2R,4S)-2-methyl-2,4-dihydroxydihydrofuran-3-one | cytosol | - | none (spontaneous) | -
MTHTHFSs: (2R,4S)-2-methyl-2,3,3,4-tetrahydroxytetrahydrofuran synthesis (spontaneous) | H2O + (2R,4S)-2-methyl-2,4-dihydroxydihydrofuran-3-one → (2R,4S)-2-methyl-2,3,3,4-tetrahydroxytetrahydrofuran | cytosol | - | none (spontaneous) | -
DHPTDCs: 4 5 dihydroxy 2 3 pentanedione cyclization spontaneous | 4,5-dihydroxy-2,3-pentanedione → H2O + 4-hydroxy-5-methyl-3-2H-furanone | cytosol | - | none (spontaneous) | -
METS: methionine synthase | 5-Methyltetrahydrofolate + L-Homocysteine → H+ + L-Methionine + 5,6,7,8-Tetrahydrofolate | cytosol | 2.1.1.13 | SSON_4190 or SSON_4003 | -
METAT: methionine adenosyltransferase | ATP + H2O + L-Methionine → S-Adenosyl-L-methionine + Phosphate + Diphosphate | cytosol | 2.5.1.6 | SSON_3096 | -
METOX1s: methionine oxidation (spontaneous) | Hydrogen peroxide + L-Methionine → H2O + L-Methionine Sulfoxide | cytosol | - | none (spontaneous) | -
METSOXR1: L-methionine-S-oxide reductase | L-Methionine Sulfoxide + Reduced thioredoxin → H2O + L-Methionine + Oxidized thioredoxin | cytosol | 1.8.4.13, 1.8.4.14 | (SSON_4404 and SSON_2708) or (SSON_4404 and SSON_3952) | -
METOX2s: methionine oxidation 2 (spontaneous) | Hydrogen peroxide + L-Methionine → H2O + L-methionine-R-sulfoxide | cytosol | - | none (spontaneous) | -
METSOXR2: L-methionine-R-sulfoxide reductase | L-methionine-R-sulfoxide + Reduced thioredoxin → H2O + L-Methionine + Oxidized thioredoxin | cytosol | 1.8.4.14 | (SSON_1385 and SSON_2708) or (SSON_1385 and SSON_3952) | -
HSST: homoserine O-succinyltransferase | L-Homoserine + Succinyl-CoA → CoA + O-Succinyl-L-homoserine | cytosol | 2.3.1.46 | SSON_4185 | -
SHSL1: O-succinylhomoserine lyase (L-cysteine) | L-Cysteine + O-Succinyl-L-homoserine → L-Cystathionine + H+ + Succinate | cytosol | 2.5.1.48 | SSON_4113 | -
CYSTL: cystathionine b-lyase | L-Cystathionine + H2O → L-Homocysteine + Ammonium + Pyruvate | cytosol | 4.4.1.8 | SSON_1536 or SSON_3151 | -